D-Glutamine and D-glutamate metabolism in Lacticaseibacillus rhamnosus
Subsystem of Lactobacillus rhamnosus strain 943_LRHA (Tjmoutinho/Lactobacillus), a genome-scale metabolic model of Lacticaseibacillus rhamnosus. It holds 3 reactions and 3 genes.
The model file names no subsystems; reactions are grouped by the subsystem or pathway that their identifiers have in BiGG, VMH, KEGG or MetaCyc, so a group may be only a fragment of its pathway.

reaction | equation | compartment | EC | gene rule | PMID
glutamate racemase | L-Glutamate <=> D-Glutamate | cytosol | 5.1.1.3 | 47715__SBML_DOTvSBML_DOT__peg_._2521 or 47715__SBML_DOTvSBML_DOT__peg_._1015 | -
UDP-N-acetylmuramoyl-L-alanine:D-glutamate ligase(ADP-forming) | ATP + D-Glutamate + UDP-N-acetylmuramoyl-L-alanine => ADP + Phosphate + H+ + UDP-N-acetylmuramoyl-L-alanyl-D-glutamate | cytosol | 6.3.2.9 | 47715__SBML_DOTvSBML_DOT__peg_._678 | -
UDP-N-acetylmuramate:L-alanine ligase (ADP-forming) | ATP + L-Alanine + UDP-MurNAc => ADP + Phosphate + H+ + UDP-N-acetylmuramoyl-L-alanine | cytosol | 6.3.2.8 | - | -